De Novo Triacylglycerol Biosynthesis TG(a-21:0/i-14:0/a-17:0) (PW164465)

Organism: Bos taurus
Category: Metabolic
Propagated by homology from PW039364

Description:
A triglyceride (TG, triacylglycerol, TAG, or triacylglyceride) is an ester derived from glycerol and three fatty acids. Triglycerides are the main constituents of body fat in humans and other animals, as well as vegetable fat. They are also present in the blood to enable the bidirectional transference of adipose fat and blood glucose from the liver, and are a major component of human skin oils. (Wikipedia) De novo biosynthesis of triglycerides is also known as the phosphatidic acid pathway, and it is mainly associated with the liver and adipose tissue. All membrane-localized enzymes are coloured dark green in the image. First, dihydroxyacetone phosphate (or glycerone phosphate) from glycolysis is used by the cytosolic enzyme glycerol-3-phosphate dehydrogenase [NAD(+)] to synthesize sn-glycerol 3-phosphate. Second, the mitochondrial outer membrane enzyme glycerol-3-phosphate acyltransferase esterifies an acyl-group to the sn-1 position of sn-glycerol 3-phosphate to form 1-acyl-sn-glycerol 3-phosphate (lysophosphatidic acid or LPA). The next three steps are localized to the endoplasmic reticulum membrane. The enzyme 1-acyl-sn-glycerol-3-phosphate acyltransferase converts LPA into phosphatidic acid (1,2-diacyl-sn-glycerol 3-phosphate) by esterifying an acyl-group to the sn-2 position of the glycerol backbone. Next, magnesium-dependent phosphatidate phosphatase catalyzes the conversion of phosphatidic acid into diacylglycerol. Last, the enzyme diacylglycerol O-acyltransferase synthesizes triacylglycerol from diacylglycerol and a fatty acyl-CoA.

Reactions among these elements:
1. Dihydroxyacetone phosphate + NADH => Glycerol 3-phosphate + NAD; enzyme: Glycerol-3-phosphate dehydrogenase [NAD(+)], cytoplasmic (GPD1)
2. Anteisoheneicosanoyl-CoA + Glycerol 3-phosphate => Coenzyme A + LysoPA(a-21:0/0:0); enzyme: Glycerol-3-phosphate acyltransferase (GNPAT)
3. LysoPA(a-21:0/0:0) + Isotetradecanoyl-CoA => Coenzyme A + PA(a-21:0/i-14:0); enzyme: 1-Acyl-sn-glycerol-3-phosphate acyltransferase (AGPAT1)
4. PA(a-21:0/i-14:0) + Water => DG(a-21:0/i-14:0/0:0) + Phosphate; enzyme: Phosphatidate phosphatase
5. DG(a-21:0/i-14:0/0:0) + Anteisoheptadecanoyl-CoA => TG(a-21:0/i-14:0/a-17:0) + Coenzyme A; enzyme: Diacylglycerol O-acyltransferase

Proteins:
Glycerol-3-phosphate dehydrogenase [NAD(+)], cytoplasmic (GPD1, Q5EA88)

Metabolites:
Anteisoheneicosanoyl-CoA; Anteisoheptadecanoyl-CoA; Coenzyme A; DG(a-21:0/i-14:0/0:0); Dihydroxyacetone phosphate; Glycerol 3-phosphate; Hydrogen Ion; Isotetradecanoyl-CoA; LysoPA(a-21:0/0:0); NAD; NADH; PA(a-21:0/i-14:0); Phosphate; TG(a-21:0/i-14:0/a-17:0); Water